Carotenoid biosynthesis in an organism or community that the file does not name
Subsystem of AAA023J06 (joshamilton/Hamilton_acI_2017), a genome-scale metabolic model of an organism or community that the file does not name. It holds 3 reactions and 1 gene.
The model file names no subsystems; reactions are grouped by the subsystem or pathway that their identifiers have in BiGG, VMH, KEGG or MetaCyc, so a group may be only a fragment of its pathway.

- 2 Geranylgeranyl diphosphate → Prephytoene diphosphate in the cytosol. Geranylgeranyl-diphosphate:geranylgeranyl-diphosphate (EC 2.5.1.32, 2.5.1.99), encoded by AAA023J06_CDS_1049.
- Prephytoene diphosphate → Phytoene in the cytosol. prephytoene diphosphate:geranylgeranyl-diphosphate (EC 2.5.1.32), encoded by AAA023J06_CDS_1049.
- Prephytoene diphosphate → 15-cis-Phytoene in the cytosol. prephytoene diphosphate:geranylgeranyl-diphosphate (EC 2.5.1.32), encoded by AAA023J06_CDS_1049.